# Cardiolipin Biosynthesis CL(20:3(11Z,14Z,17Z)/16:0/20:3(11Z,14Z,17Z)/20:5(5Z,8Z,11Z,14Z,17Z)) (SMP0233384)

Organism: Homo sapiens
Category: Metabolite Pathway / Metabolic

## Summary
Cardiolipin (CL) is an important component of the inner mitochondrial membrane where it constitutes about 20% of the total lipid composition. It is essential for the optimal function of numerous enzymes that are involved in mitochondrial energy metabolism (Wikipedia). Cardiolipin biosynthesis occurs mainly in the mitochondria, but there also exists an alternative synthesis route for CDP-diacylglycerol that takes place in the endoplasmic reticulum. This second route may supplement this pathway. All membrane-localized enzymes are coloured dark green in the image. First, dihydroxyacetone phosphate (or glycerone phosphate) from glycolysis is used by the cytosolic enzyme glycerol-3-phosphate dehydrogenase [NAD(+)] to synthesize sn-glycerol 3-phosphate. Second, the mitochondrial outer membrane enzyme glycerol-3-phosphate acyltransferase esterifies an acyl-group to the sn-1 position of sn-glycerol 3-phosphate to form 1-acyl-sn-glycerol 3-phosphate (lysophosphatidic acid or LPA). Third, the enzyme 1-acyl-sn-glycerol-3-phosphate acyltransferase converts LPA into phosphatidic acid (PA or 1,2-diacyl-sn-glycerol 3-phosphate) by esterifying an acyl-group to the sn-2 position of the glycerol backbone. PA is then transferred to the inner mitochondrial membrane to continue cardiolipin synthesis. Fourth, magnesium-dependent phosphatidate cytidylyltransferase catalyzes the conversion of PA into CDP-diacylglycerol. Fifth, CDP-diacylglycerol--glycerol-3-phosphate 3-phosphatidyltransferase synthesizes phosphatidylglycerophosphate (PGP). Sixth, phosphatidylglycerophosphatase and protein-tyrosine phosphatase dephosphorylates PGP to form phosphatidylglycerol (PG). Last, cardiolipin synthase catalyzes the synthesis of cardiolipin by transferring a phosphatidyl group from a second CDP-diacylglycerol to PG. It requires a divalent metal cation cofactor.

## Reactions among these elements
1. Dihydroxyacetone phosphate + NADH => Glycerol 3-phosphate + NAD; enzyme: Glycerol-3-phosphate dehydrogenase [NAD(+)], cytoplasmic (GPD1)

## Proteins
Glycerol-3-phosphate dehydrogenase [NAD(+)], cytoplasmic (GPD1, P21695); 1-Acyl-sn-glycerol-3-phosphate acyltransferase epsilon (AGPAT5, Q9NUQ2); Phosphatidate cytidylyltransferase 2 (CDS2, O95674); CDP-diacylglycerol--glycerol-3-phosphate 3-phosphatidyltransferase, mitochondrial (PGS1, Q32NB8); Phosphatidylglycerophosphatase and protein-tyrosine phosphatase 1 (PTPMT1, Q8WUK0); Cardiolipin synthase (CRLS1, Q9UJA2); Glycerol-3-phosphate acyltransferase

## Genes in the diagram
GPAM

## Metabolites
Coenzyme A; Cytidine monophosphate; Cytidine triphosphate; Dihydroxyacetone phosphate; Eicosatrienoyl-CoA; Glycerol 3-phosphate; Hydrogen Ion; NAD; NADH; PG(16:0/16:0); Phosphate; Pyrophosphate; Water

## References
PMID 16678169, PMID 21173190, PMID 22409430, PMID 16460752, PMID 24549054, PMID 7772607, PMID 14702039, PMID 17974005